# De Novo Triacylglycerol Biosynthesis TG(19:0/21:0/a-21:0) (SMP0101628, PW102668)

Organism: Mus musculus
Category: Metabolic
Propagated by homology from PW034318

## Description
A triglyceride (TG, triacylglycerol, TAG, or triacylglyceride) is an ester derived from glycerol and three fatty acids. Triglycerides are the main constituents of body fat in humans and other animals, as well as vegetable fat. They are also present in the blood to enable the bidirectional transference of adipose fat and blood glucose from the liver, and are a major component of human skin oils (Wikipedia). De novo biosynthesis of triglycerides is also known as the phosphatidic acid pathway, and it is mainly associated with the liver and adipose tissue. All membrane-localized enzymes are coloured dark green in the image. First, dihydroxyacetone phosphate (or glycerone phosphate) from glycolysis is used by the cytosolic enzyme glycerol-3-phosphate dehydrogenase [NAD(+)] to synthesize sn-glycerol 3-phosphate. Second, the mitochondrial outer membrane enzyme glycerol-3-phosphate acyltransferase esterifies an acyl-group to the sn-1 position of sn-glycerol 3-phosphate to form 1-acyl-sn-glycerol 3-phosphate (lysophosphatidic acid or LPA). The next three steps are localized to the endoplasmic reticulum membrane. The enzyme 1-acyl-sn-glycerol-3-phosphate acyltransferase converts LPA into phosphatidic acid (1,2-diacyl-sn-glycerol 3-phosphate) by esterifying an acyl-group to the sn-2 position of the glycerol backbone. Next, magnesium-dependent phosphatidate phosphatase catalyzes the conversion of phosphatidic acid into diacylglycerol. Last, the enzyme diacylglycerol O-acyltransferase synthesizes triacylglycerol from diacylglycerol and a fatty acyl-CoA.

## Steps
1. NADH + Dihydroxyacetone phosphate + Hydrogen Ion => NAD + Glycerol 3-phosphate; enzyme: Glycerol-3-phosphate dehydrogenase [NAD(+)], cytoplasmic (Gpd1)
2. Nonadecanoyl-CoA + Glycerol 3-phosphate => Coenzyme A + LPA(19:0/0:0); enzyme: Glycerol-3-phosphate acyltransferase 1, mitochondrial (Gpam)
3. Transport: LPA(19:0/0:0) [Mitochondrial Outer Membrane] => LPA(19:0/0:0) [Endoplasmic Reticulum Membrane]
4. Heneicosanoyl-CoA + LPA(19:0/0:0) => Coenzyme A + PA(19:0/21:0); enzyme: 1-acyl-sn-glycerol-3-phosphate acyltransferase beta (Agpat2)
5. Water + PA(19:0/21:0) => DG(19:0/21:0/0:0) + Phosphate; enzyme: Phosphatidate phosphatase LPIN1 (Lpin1)
6. Anteisoheneicosanoyl-CoA + DG(19:0/21:0/0:0) => Coenzyme A + TG(19:0/21:0/a-21:0); enzyme: Diacylglycerol O-acyltransferase 1 (Dgat1)

## Linked pathways
Glycolysis via Dihydroxyacetone phosphate

## Proteins
Diacylglycerol O-acyltransferase 1 (Dgat1, Q9Z2A7); Glycerol-3-phosphate acyltransferase 1, mitochondrial (Gpam, Q61586); Phosphatidate phosphatase LPIN1 (Lpin1, Q91ZP3); 1-acyl-sn-glycerol-3-phosphate acyltransferase beta (Agpat2, Q8K3K7); Glycerol-3-phosphate dehydrogenase [NAD(+)], cytoplasmic (Gpd1, P13707)

## Metabolites
Anteisoheneicosanoyl-CoA; Coenzyme A; DG(19:0/21:0/0:0); Dihydroxyacetone phosphate; Glycerol 3-phosphate; Heneicosanoyl-CoA; Hydrogen Ion; LPA(19:0/0:0); NAD; NADH; Nonadecanoyl-CoA; PA(19:0/21:0); Phosphate; TG(19:0/21:0/a-21:0); Water

## References
PMID 8944226